One subsystem of 83332.12 (emmamglass/ProbioticsAndWomensHealth), a genome-scale metabolic model of Mycobacterium tuberculosis H37Rv: 11 reactions and 25 genes.
The model file names no subsystems; reactions are grouped by the subsystem or pathway that their identifiers have in BiGG, VMH, KEGG or MetaCyc, so a group may be only a fragment of its pathway.
Gene identifiers with a prefix, such as mtu:Rv1202, appear to be sequence matches in KEGG and can belong to other species.

1. N-Succinyl-LL-2,6-diaminoheptanedioate amidohydrolase, EC 3.5.1.18
   N-Succinyl-L-2,6-diaminopimelate + H2O ⇌ LL-2,6-Diaminopimelate + Succinate  (cytosol)
   Genes: mtu:Rv1202 or hdf:AArcSl_0423 or tro:trd_1071

2. DAPE, EC 5.1.1.7
   LL-2,6-Diaminopimelate ⇌ meso-2,6-Diaminopimelate  (cytosol)
   Genes: mte:CCDC5079_2502

3. DAP-decarboxylase, EC 4.1.1.20
   meso-2,6-Diaminopimelate + H+ → CO2 + L-Lysine  (cytosol)
   Genes: odi:ODI_R2449 or caer:CSV91_01285 or alo:CRK58265 or mbx:BCGT_1126

4. N6-(L-1,3-Dicarboxypropyl)-L-Lysine:Nad+ Oxidoreductase (L-Lysine-Forming), EC 1.5.1.7
   Saccharopine + H2O + NAD ⇌ NADH + 2-Oxoglutarate + L-Lysine + H+  (cytosol)
   Genes: msm:MSMEG_4632

5. N-Succinyl-L-2,6-Diaminoheptanedioate:2-Oxoglutarate Amino-Transferase, EC 2.6.1.17
   N-Succinyl-L-2,6-diaminopimelate + 2-Oxoglutarate ⇌ N-Succinyl-L-2-amino-6-oxopimelate + L-Glutamate  (cytosol)
   Genes: mtu:Rv1655 or mtu:Rv0858c or crd:CRES_0728

6. 2-Aminoadipic Aminotransferase, EC 2.6.1.39
   L-2-Aminoadipate + 2-Oxoglutarate ⇌ 2-Oxoadipate + L-Glutamate  (cytosol)
   Genes: sgb:WQO_12230 or mas:Mahau_2250 or dgi:Desgi_0526

7. Succinyl-Coa:2,3,4,5-Tetrahydropyridine-2,6-Dicarboxylate N-Succinyltransferase, EC 2.3.1.117
   H2O + Succinyl-CoA + tetrahydrodipicolinate ⇌ N-Succinyl-L-2-amino-6-oxopimelate + CoA  (cytosol)
   Genes: mtn:ERDMAN_1344 or slau:SLA_1436

8. Udp-N-Acetylmuramoyl-L-Alanyl-D-Glutamate:(L)-Meso-2,6-Diaminoheptanedioate Gamma-Ligase (Adp-Forming), EC 6.3.2.13
   ATP + meso-2,6-Diaminopimelate + UDP-N-acetylmuramoyl-L-alanyl-D-glutamate → UDP-N-acetylmuramoyl-L-alanyl-D-gamma-glutamyl-meso-2-6-diaminopimelate + ADP + Phosphate + H+  (cytosol)
   Genes: fri:FraEuI1c_2369 or mte:CCDC5079_1996

9. UDP-N-acetylmuramoyl-L-alanyl-D-glutamyl-meso-2,6-diaminopimeloyl-D-alanyl-D-alanine synthetase, EC 6.3.2.10, 6.3.2.15
   Ala-Ala + UDP-N-acetylmuramoyl-L-alanyl-D-gamma-glutamyl-meso-2-6-diaminopimelate + ATP ⇌ UDP-N-acetylmuramoyl-L-alanyl-D-glutamyl-6-carboxy-L-lysyl-D-alanyl- D-alanine + ADP + Phosphate + H+  (cytosol)
   Genes: slac:SKTS_14590 or hmo:HM1_1592 or mtu:Rv2157c or dsf:UWK_01734 or halk:CUU95_12670

10. (S)-2,3,4,5-tetrahydropyridine-2,6-dicarboxylate:NAD(P)+ oxidoreductase, EC 1.3.1.26
   tetrahydrodipicolinate + NAD ⇌ Dihydrodipicolinate + NADH + H+  (cytosol)
   Genes: mtu:Rv2773c

11. (S)-2,3,4,5-tetrahydropyridine-2,6-dicarboxylate:NAD(P)+ oxidoreductase, EC 1.3.1.26
   NADP + tetrahydrodipicolinate ⇌ NADPH + H+ + Dihydrodipicolinate  (cytosol)
   Genes: mtu:Rv2773c

Subsystem: Lysine biosynthesis